One subsystem of Generated by homology with MetaCyc database (JunGeng/Microbiota-D3), a genome-scale metabolic model of Ruminococcaceae bacterium D16: 3 reactions and 4 genes.

- hydrogencarbonate + H+ <=> CO2 + H2O in the system. carbonic anhydrase;carbonate dehydratase;beta-carbonic anhydrase (EC 4.2.1.1), encoded by WP_008982431.1. PMID 2433278.
- acetyl-CoA + a [BCCP dimer]-N6-carboxybiotinyl-L-lysine => malonyl-CoA + a [BCCP dimer]-N6-biotinyl-L-lysine in the system. acetyl-CoA carboxyltransferase;acetyl-CoA carboxylase;acetyl-CoA carboxytransferase;acetyl/propionyl-coa carboxylase alpha chain;Biotin carboxylase;acetyl CoA carboxytransferase (EC 2.1.3.15), encoded by WP_040648766.1 or WP_040648769.1.
- ATP + hydrogencarbonate + a [BCCP dimer]-N6-biotinyl-L-lysine => ADP + H+ + phosphate + a [BCCP dimer]-N6-carboxybiotinyl-L-lysine in the system. biotin carboxylase;Biotin carboxylase (EC 6.3.4.14), encoded by WP_008979943.1.

Genes: WP_008982431.1, WP_040648766.1, WP_040648769.1, WP_008979943.1

Subsystem: 3-hydroxypropanoate cycle